AGORA2 Escherichia coli EC4439, a genome-scale metabolic model of Escherichia coli EC4439: subsystems with one or two reactions

1. Salicylate hydroxylase (EC 1.14.13.1)
   1-Hydroxy-2-naphthoate + 2 H+ + NADH + O2 => 1,2-Naphthalenediol + CO2 + H2O + NAD+  (cytosol)
   Genes: WP_000170147.1
2. salicylate,NADH:oxygen oxidoreductase (1-hydroxylating, decarboxylating), EC 1.14.13.1
   H+ + NADH + O2 + Salicylic acid, o-Hydroxybenzoic acid => Catechol + CO2 + H2O + NAD+  (cytosol)
   Genes: WP_000170147.1
Subsystem: Polycyclic aromatic hydrocarbon degradation

1. 2-Isopentenyl-diphosphate:ATP delta2-isopentenyltransferase
   ATP + Dimethylallyl diphosphate + H+ <=> Isopentenyladenosine-5-triphosphate + Diphosphate  (cytosol)
   Genes: WP_000764731.1 or ECEC4439_RS06960
2. 2-Isopentenyl-diphosphate:ADP delta2-isopentenyltransferase
   ADP + Dimethylallyl diphosphate + H+ <=> Isopnetenyladenosine-5-diphosphate + Diphosphate  (cytosol)
   Genes: WP_000764731.1 or ECEC4439_RS06960
Subsystem: Zeatin biosynthesis

1. (3S)-3-Hydroxyacyl-CoA:NAD+ oxidoreductase
   (Hydroxymethylphenyl)succinyl-CoA + NAD+ <=> Benzoylsuccinyl-CoA + H+ + NADH  (cytosol)
   Genes: ECEC4439_RS11250 or ECEC4439_RS03505
2. 4-Carboxymethyl-4-methylbut-2-en-1,4-olide methylmutase
   4-Methylmuconolactone <=> 3-Methylmuconolactone  (cytosol)
   Genes: WP_001295318.1
Subsystem: Toluene degradation

1. 3-Hydroxypropionyl-CoA hydro-lyase
   3-hydroxypropanoyl-CoA(4-) <=> H2O + acryloyl-CoA(4-)  (cytosol)
   Genes: (ECEC4439_RS03505 or ECEC4439_RS11250) or (WP_001069467.1 or ECEC4439_RS14285)
Subsystem: Carbon fixation pathways in prokaryotes

1. 2-Aminobut-2-enoate aminohydrolase (spontaneous)
   2-Aminobut-2-enoate + H2O <=> 2-Oxobutanoate + Ammonium  (cytosol)
   Genes: ECEC4439_RS13955
Subsystem: Glycine, serine and threonine metabolism

1. biuret amidohydrolase
   Biuret + H2O <=> Allophanate + Ammonium  (cytosol)
   Genes: WP_000114984.1 or ECEC4439_RS06490
2. Biuret amidohydrolase
   Biuret + H2O + H+ <=> CO2 + Ammonium + Urea  (cytosol)
   Genes: WP_000114984.1 or ECEC4439_RS06490
Subsystem: Atrazine degradation

1. Benzamide diffusion extracellular to periplasm
   Benzamide [extracellular space] <=> Benzamide [periplasm]
Subsystem: Transport, extracellular

1. (3S)-citryl-CoA oxaloacetate-lyase (acetyl-CoA-forming)
   (3S)-Citryl-CoA <=> Acetyl-CoA + H+ + Oxaloacetate  (cytosol)
   Genes: WP_000478717.1 or ECEC4439_RS18795
Subsystem: C5-branched dibasic acid metabolism

1. Cytochrome c peroxidase, EC 1.11.1.5
   2 Ferrocytochrome C + Hydrogen peroxide + 2 H+ => 2 Ferricytochrome c + 2 H2O  (cytosol)
   Genes: WP_000784815.1
2. Inorganic Diphosphatase, EC 3.6.1.1
   H2O + Diphosphate => H+ + 2 phosphate  (cytosol)
   Genes: WP_000055075.1 or ECEC4439_RS01535
Subsystem: Oxidative phosphorylation

1. 3alpha,7alpha,24-trihydroxy-5beta-cholestanoyl-CoA oxidoreductase (NAD)
   25(S)-trihydroxycoprostanoyl-CoA + NAD+ <=> 3a,7a-Dihydroxy-5b-24-oxocholestanoyl-CoA + H+ + NADH  (cytosol)
   Genes: ECEC4439_RS11250 or ECEC4439_RS03505
2. 11-Deoxycorticosterone ketol-isomerase
   11-deoxycorticosterone <=> 20-Hydroxy-3-oxopregn-4-en-21-al  (cytosol)
   Genes: ECEC4439_RS08850 or WP_001033899.1
Subsystem: Steroid metabolism

1. isochorismatase, EC 3.3.2.1
   H2O + Isochorismate => 2,3-Dihydro-2,3-dihydroxybenzoate + Pyruvate  (cytosol)
   Genes: ECEC4439_RS22360 or WP_000891621.1
2. 2,3-dihydro-2,3-dihydroxybenzoate dehydrogenase, EC 1.3.1.28
   2,3-Dihydro-2,3-dihydroxybenzoate + NAD+ <=> 2,3-Dihydroxybenzoate + H+ + NADH  (cytosol)
   Genes: ECEC4439_RS22355
Subsystem: Biosynthesis of siderophore group nonribosomal peptides

1. CDP-4-dehydro-3,6-dideoxy-D-glucose:NAD+ 3-oxydoreductase
   CDP-4-dehydro-3-6-dideoxy-D-glucose + H2O + NAD+ <=> CDP-4-dehydro-6-deoxy-D-glucose + H+ + NADH  (cytosol)
   Genes: WP_000643340.1 or WP_000667043.1
2. CDP-4-dehydro-3,6-dideoxy-D-glucose:NADP+ 3-oxydoreductase
   CDP-4-dehydro-3-6-dideoxy-D-glucose + H2O + NADP+ <=> CDP-4-dehydro-6-deoxy-D-glucose + H+ + NADPH  (cytosol)
   Genes: WP_000667043.1 or WP_000643340.1
Subsystem: Polyketide sugar unit biosynthesis

1. 2,3-Dimethylmalate pyruvate-lyase
   2,3-Dimethylmalate <=> Propionate + Pyruvate  (cytosol)
   Genes: WP_000640002.1
Subsystem: Nicotine degradation

1. (Gibberellin-9),2-oxoglutarate:oxygen oxidoreductase (3beta-hydroxylating)
   2-Oxoglutarate + Gibberellin A9 + O2 <=> CO2 + Gibberellin A4 + Succinate  (cytosol)
   Genes: WP_000004024.1
2. (Gibberellin-20),2-oxoglutarate:oxygen oxidoreductase (3beta-hydroxylating)
   2-Oxoglutarate + Gibberellin 20 + O2 => CO2 + Gibberellin 1 + Succinate  (cytosol)
   Genes: WP_000004024.1
Subsystem: Diterpenoid biosynthesis

1. B-galactosidase (Lactulose)
   H2O + Lactulose => D-Fructose + D-Galactose  (cytosol)
   Genes: 1005531.3.370_12.peg or 1005531.3.3735_12.peg
Subsystem: Heparan sulfate degradation

1. glutamyl-tRNA reductase, EC 1.2.1.70
   L-Glutamyl-tRNA(Glu) + H+ + NADPH => L-Glutamate 1-semialdehyde + NADP+ + tRNA (Glu)  (cytosol)
   Genes: WP_001299679.1 or ECEC4439_RS17790
2. Glutamyl-tRNA synthetase, EC 6.1.1.17
   ATP + L-glutamate + tRNA (Glu) => AMP + L-Glutamyl-tRNA(Glu) + Diphosphate  (cytosol)
   Genes: ECEC4439_RS10645
Subsystem: tRNA Charging

1. Beta-Galactosidase, EC 3.2.1.23
   gibberellin A1(1-) + H2O => GA2 + D-Galactose  (cytosol)
   Genes: WP_000177947.1 or ECEC4439_RS23540
Subsystem: Glycosphingolipid metabolism

1. Glutathione Peroxidase, EC 1.11.1.9
   5(S)-HPETE(1-) + 2 Reduced glutathione => 5(S)-HETE + Oxidized glutathione + H2O  (cytosol)
   Genes: WP_001154193.1 or ECEC4439_RS14970
Subsystem: Arachidonic acid metabolism

1. Propanoyl Coenzyme A C-Acyltransferase cytosolic
   3a,7a-Dihydroxy-5b-24-oxocholestanoyl-CoA + CoA => chenodeoxycholoyl coenzyme a + Propanoyl-CoA  (cytosol)
   Genes: ECEC4439_RS23550 or WP_001301800.1
2. Alcohol Dehydrogenase Bile Acid Biosynthesis
   NAD+ + 5beta-cholestane-3alpha,7alpha,26-triol <=> H+ + NADH + 3alpha,7alpha-dihydroxy-5beta-cholestan-26-al  (cytosol)
   Genes: ECEC4439_RS16355 or ECEC4439_RS04925 or ECEC4439_RS01370 or ECEC4439_RS17645 or ECEC4439_RS23625
Subsystem: Bile acid synthesis

1. [Protein]-L-serine epimerase
   Protein serine <=> [Protein]-D-serine  (cytosol)
   Genes: ECEC4439_RS02880 or WP_000201819.1
2. ATP:protein-L-histidine N(pi)-phosphotransferase
   ATP + Protein histidine => ADP + H+ + Protein N-pros-phosphohistidine  (cytosol)
   Genes: ECEC4439_RS07270 or WP_000095707.1 or ECEC4439_RS11465
Subsystem: Histone phosphorylation

1. cis-2-Methyl-5-isopropylhexa-2,5-dienal dehydrogenase
   cis-2-Methyl-5-isopropylhexa-2,5-dienal + H2O + NAD+ <=> cis-2-Methyl-5-isopropylhexa-2,5-dienoic acid + 2 H+ + NADH  (cytosol)
   Genes: WP_000799956.1 or ECEC4439_RS05860
2. trans-2-Methyl-5-isopropylhexa-2,5-dienal dehydrogenase
   H2O + NAD+ + trans-2-Methyl-5-isopropylhexa-2,5-dienal <=> 2 H+ + NADH + trans-2-Methyl-5-isopropylhexa-2,5-dienoic acid  (cytosol)
   Genes: WP_000799956.1 or ECEC4439_RS05860
Subsystem: Limonene and pinene degradation

1. Ornithine racemase
   Ornithine <=> D-ornithinium(1+)  (cytosol)
   Genes: ECEC4439_RS11250 or ECEC4439_RS03505
Subsystem: D-Arginine and D-ornithine metabolism

1. (Z)-phenylacetaldehyde-oxime hydro-lyase
   (Z)-Phenylacetaldehyde oxime <=> Benzyl cyanide + H2O  (cytosol)
   Genes: ECEC4439_RS02395 or ECEC4439_RS17855
Subsystem: Cyanoamino acid metabolism

1. (R)-Pantetheine Amidohydrolase, EC 3.5.1.92
   H2O + pantetheine => cysteaminium + (R)-Pantothenate  (cytosol)
   Genes: ECEC4439_RS14810 or WP_000368529.1
2. ATP:Pantothenate 4-Phosphotransferase, EC 2.7.1.33
   N-[(R)-pantothenoyl]-L-cysteinate + ATP <=> N-((R)-4-Phosphopantothenoyl)-L-cysteine + ADP + H+  (cytosol)
   Genes: ECEC4439_RS02865
Subsystem: CoA catabolism

1. RE1944, EC 2.3.1.65
   ATP + Lipoate <=> lipoyl-AMP(1-) + Diphosphate  (cytosol)
   Genes: ECEC4439_RS33270
Subsystem: Lipoate metabolism

1. (R)-reticuline:NADP+ oxidoreductase
   1,2-Dehydroreticulinium + NADPH <=> NADP+ + (R)-Reticuline  (cytosol)
   Genes: WP_001143832.1 or ECEC4439_RS05340
2. S-Adenosyl-L-methionine:unsaturated-phospholipid methyltransferase
   S-Adenosyl-L-methionine + Phospholipid olefinic fatty acid <=> S-Adenosyl-L-homocysteine + H+ + Phospholipid methylene fatty acid  (cytosol)
   Genes: ECEC4439_RS03560
Subsystem: Isoquinoline alkaloid biosynthesis

1. Sedoheptulose 1,7-bisphosphate 1-phosphohydrolase
   H2O + Sedoheptulose 1,7-bisphosphate => phosphate + Sedoheptulose 7-phosphate  (cytosol)
   Genes: ECEC4439_RS13110
Subsystem: Carbon fixation in photosynthetic organisms

1. Se-Adenosylselenohomocysteine Hydrolase, EC 3.3.1.1
   H2O + Se-Adenosylselenohomocysteine => Adenosine + Selenohomocysteine  (cytosol)
   Genes: WP_000891621.1
2. Selenophosphate Synthase, EC 2.7.9.3
   ATP + H2O + Selenide => AMP + phosphate + Selenophosphate  (cytosol)
   Genes: ECEC4439_RS14710 or (WP_000371930.1 or WP_001302096.1)
Subsystem: Selenoamino acid metabolism